One subsystem of SRR9220645.asm1 (Gibbons-Lab/2021_microbiome_course_data), a genome-scale metabolic model of an organism or community that the file does not name: 15 reactions and 10 genes.
The model file names no subsystems; reactions are grouped by the subsystem or pathway that their identifiers have in BiGG, VMH, KEGG or MetaCyc, so a group may be only a fragment of its pathway.

- DGDP + H+ + Phosphoenolpyruvate → DGTP + Pyruvate in the cytosol. DGTP:pyruvate 2-O-phosphotransferase, cytosol (EC 2.7.1.40), encoded by k141_14_1.
- ATP + Reduced FMN → DATP + FMN C17H19N4O9P + H2O in the cytosol. ANTDR, encoded by k141_206_2.
- ADP + ATP + 4 H+ → P1,P3-Bis(5-adenosyl) triphosphate + Diphosphate in the cytosol. AP3S, encoded by k141_151_1.
- H2O + P1,P3-Bis(5-adenosyl) triphosphate → ADP + AMP + 5 H+ in the cytosol. TPHAP, no gene assigned.
- Allantoate + H2O ⇌ (-)-Ureidoglycolate + Urea in the cytosol. ATAH_1, encoded by k141_44_26.
- ATP + Deoxyadenosine → ADP + DAMP + H+ in the cytosol. Deoxyadenosine kinase (EC 2.7.1.145, 2.7.1.74, 2.7.1.76), encoded by k141_82_23.
- ATP + Deoxyguanosine → ADP + DGMP + H+ in the cytosol. Deoxyguanosine kinase (EC 2.7.1.113, 2.7.1.145, 2.7.1.74), encoded by k141_61_28 or k141_82_23.
- ATP + GTP + 6 H+ → AMP + PppGpp in the cytosol. GDPDPKE, encoded by k141_185_28 or k141_219_32.
- H2O + PppGpp → 8 H+ + Phosphate + Guanosine 3',5'-bis(diphosphate) in the cytosol. GDTPR, encoded by k141_219_32.
- H2O + PppGpp → GTP + 7 H+ + Diphosphate in the cytosol. PPGPPDPE, encoded by k141_185_28.
- Guanosine + H2O → Guanine + D-Ribose in the cytosol. Ribosylpyrimidine nucleosidase (EC 3.2.2.1, 3.2.2.8), encoded by k141_92_4.
- ATP + IDP ⇌ ADP + ITP in the cytosol. Nucleoside diphosphate kinase  ATPIDP (EC 2.7.4.6), encoded by k141_212_11.
- 2-Deoxy-D-ribose 1-phosphate + 2 H+ ⇌ 2-deoxy-alpha-D-ribose 1-phosphate in the cytosol. R1PI, no gene assigned.
- Reduced FMN + GTP → DGTP + FMN C17H19N4O9P + H2O in the cytosol. RNTR2_2, encoded by k141_206_2.
- DADP + H+ + Phosphoenolpyruvate → DATP + Pyruvate in the cytosol. DATP:pyruvate O2-phosphotransferase Purine metabolism EC:2.7.1.40, encoded by k141_14_1.

Subsystem: Purine metabolism